One subsystem of AGORA2 Staphylococcus aureus M0489, a genome-scale metabolic model of Staphylococcus aureus M0489, version 2.01: 11 reactions and 10 genes.

1. acyl-carrier protein synthase, EC 2.7.8.7
   apoprotein + Coenzyme A -> acyl carrier protein + proton + adenosine 3,5-bismonophosphate(4-)  (cytosol)
   Genes: U1A_RS04755

2. 3-methyl-2-oxobutanoate hydroxymethyltransferase, EC 2.1.2.11
   3-methyl-2-oxobutanoate + Water + 5,10-Methylenetetrahydrofolate -> 2-Dehydropantoate + 5,6,7,8-Tetrahydrofolate  (cytosol)
   Genes: 1157034.3.2667.peg

3. 2-dehydropantoate 2-reductase, EC 1.1.1.169
   2-Dehydropantoate + proton + Nicotinamide adenine dinucleotide phosphate - reduced -> Nicotinamide adenine dinucleotide phosphate + (R)-Pantoate  (cytosol)
   Genes: 1157034.3.2513.peg or 1157034.3.2668.peg

4. pantothenate synthase, EC 6.3.2.1
   beta-alanine + ATP + (R)-Pantoate -> AMP + proton + (R)-Pantothenate + Diphosphate  (cytosol)
   Genes: 1157034.3.2666.peg

5. Pantothenate Kinase, EC 2.7.1.33
   ATP + (R)-Pantothenate -> D-4-Phosphopantothenate + ADP + proton  (cytosol)
   Genes: 1157034.3.2205_8.peg

6. Phosphopantothenate-Cysteine Ligase, EC 6.3.2.-, 6.3.2.5
   D-4-Phosphopantothenate + ATP + L-cysteine -> N-((R)-4-Phosphopantothenoyl)-L-cysteine + AMP + proton + Diphosphate  (cytosol)
   Genes: U1A_RS13910

7. Phosphopantothenoylcysteine Decarboxylase, EC 4.1.1.36
   N-((R)-4-Phosphopantothenoyl)-L-cysteine + proton -> Carbon dioxide + Pantetheine 4-phosphate  (cytosol)
   Genes: 1157034.3.1192.peg

8. Phosphopantetheine Adenylyltransferase (Ec 2.7.7.3)
   ATP + proton + Pantetheine 4-phosphate -> Dephospho-CoA + Diphosphate  (cytosol)
   Genes: 1157034.3.1103_15.peg

9. Dephospho Coenzyme A Kinase, EC 2.7.1.24
   ATP + Dephospho-CoA -> ADP + Coenzyme A + proton  (cytosol)
   Genes: 1157034.3.1782_12.peg

10. ATP:Pantothenate 4-Phosphotransferase, EC 2.7.1.33
   ATP + pantetheine <-> ADP + proton + Pantetheine 4-phosphate  (cytosol)
   Genes: 1157034.3.2205_8.peg

11. (R)-4-Phosphopantothenate:L-Cysteine Ligase Ec:6.3.2.5
   D-4-Phosphopantothenate + CTP + L-cysteine -> N-((R)-4-Phosphopantothenoyl)-L-cysteine + CMP + proton + Diphosphate  (cytosol)
   Genes: 1157034.3.1192.peg

Genes: U1A_RS04755, 1157034.3.1782_12.peg, 1157034.3.2513.peg, 1157034.3.2668.peg, 1157034.3.2667.peg, 1157034.3.2666.peg, 1157034.3.2205_8.peg, 1157034.3.1192.peg, U1A_RS13910, 1157034.3.1103_15.peg

Subsystem: CoA synthesis